SRR9221974.asm1 (Gibbons-Lab/2021_microbiome_course_data): Transport, extracellular
Organism: an organism or community that the file does not name
54 reactions and 43 genes.
The model file names no subsystems; reactions are grouped by the subsystem or pathway that their identifiers have in BiGG, VMH, KEGG or MetaCyc, so a group may be only a fragment of its pathway.

1. L arabinitol transport via passive diffusion
   L Arabinitol [extracellular space] <=> L Arabinitol [cytosol]

2. Acetaldehyde reversible transport
   Acetaldehyde [extracellular space] <=> Acetaldehyde [cytosol]
   Genes: none (spontaneous)

3. N-acetyl-D-mannosamine transport via PTS
   N-Acetyl-D-mannosamine [extracellular space] + Phosphoenolpyruvate [cytosol] => N-Acetyl-D-mannosamine 6-phosphate [cytosol] + Pyruvate [cytosol]
   Genes: k79_78_73 or (k79_123_73 and k79_123_74)

4. N-acetylneuraminate proton symport
   N-Acetylneuraminate [extracellular space] + H+ [extracellular space] => N-Acetylneuraminate [cytosol] + H+ [cytosol]
   Genes: k79_116_44

5. L alanine reversible transport via proton symport
   L-Alanine [extracellular space] + H+ [extracellular space] => L-Alanine [cytosol] + H+ [cytosol]
   Genes: k79_54_52 or k79_81_37

6. Alanine-Sodium symporter
   L-Alanine [extracellular space] + Sodium [extracellular space] => L-Alanine [cytosol] + Sodium [cytosol]
   Genes: k79_119_78 or k79_54_52 or k79_81_37 or k79_99_122

7. L-asparagine transport in via sodium symport
   L-Asparagine [extracellular space] + Sodium [extracellular space] => L-Asparagine [cytosol] + Sodium [cytosol]
   Genes: k79_119_78 or k79_99_122

8. Benzoate transport (diffusion)
   Benzoate [extracellular space] <=> Benzoate [cytosol]
   Genes: none (spontaneous)

9. CAATPS
   ATP [cytosol] + 2 Calcium [cytosol] + H2O [cytosol] => ADP [cytosol] + 2 Calcium [extracellular space] + H+ [extracellular space] + Phosphate [cytosol]
   Genes: k79_15_134

10. CO2 transporter via diffusion
   CO2 [extracellular space] <=> CO2 [cytosol]
   Genes: none (spontaneous)

11. L cysteine reversible transport via proton symport
   L-Cysteine [extracellular space] + H+ [extracellular space] => L-Cysteine [cytosol] + H+ [cytosol]
   Genes: k79_54_57

12. Cytidine transport in via sodium symport
   Cytidine [extracellular space] + Sodium [extracellular space] => Cytidine [cytosol] + Sodium [cytosol]
   Genes: k79_35_162

13. Deoxyadenosine transport in via proton symport
   Deoxyadenosine [extracellular space] + H+ [extracellular space] => Deoxyadenosine [cytosol] + H+ [cytosol]
   Genes: k79_35_162

14. Deoxycytidine transport in via proton symport
   Deoxycytidine [extracellular space] + H+ [extracellular space] => Deoxycytidine [cytosol] + H+ [cytosol]
   Genes: k79_35_162

15. Deoxyguanosine transport in via proton symport
   Deoxyguanosine [extracellular space] + H+ [extracellular space] => Deoxyguanosine [cytosol] + H+ [cytosol]
   Genes: k79_35_162

16. Deoxyinosine transport in via proton symport
   Deoxyinosine [extracellular space] + H+ [extracellular space] => Deoxyinosine [cytosol] + H+ [cytosol]
   Genes: k79_35_162

17. Deoxyribose transport via ABC system
   ATP [cytosol] + Deoxyribose [extracellular space] + H2O [cytosol] => ADP [cytosol] + Deoxyribose [cytosol] + H+ [cytosol] + Phosphate [cytosol]
   Genes: k79_79_29

18. Deoxyuridine transport in via proton symport
   Deoxyuridine [extracellular space] + H+ [extracellular space] => Deoxyuridine [cytosol] + H+ [cytosol]
   Genes: k79_35_162

19. Ethanolamine transport via diffusion  extracellular
   Ethanolamine [extracellular space] <=> Ethanolamine [cytosol]
   Genes: k79_54_30

20. Iron  II  transport
   Fe2+ [extracellular space] => Fe2+ [cytosol]
   Genes: k79_23_1 or k79_23_2 or k79_23_3 or k79_35_148 or k79_54_62 or k79_77_70 or k79_78_79

21. Transport of N-Formimidoyl-L-Glutamate
   N-Formimidoyl-L-glutamate [cytosol] <=> N-Formimidoyl-L-glutamate [extracellular space]

22. Formate transport via diffusion
   Formate [cytosol] => Formate [extracellular space]
   Genes: k79_99_103

23. Fructose transport via PEP:Pyr PTS (f6p generating)
   D-Fructose [extracellular space] + Phosphoenolpyruvate [cytosol] => D-Fructose 6-phosphate [cytosol] + Pyruvate [cytosol]
   Genes: k79_124_30 or k79_15_30 or k79_81_79 or (k79_22_28 and k79_22_29) or (k79_81_78 and k79_81_80) or (k79_81_79 and k79_81_80) or (k79_81_78 and k79_81_79 and k79_81_80)

24. Fumarate transport via proton symport (2 H)
   Fumarate [extracellular space] + 2 H+ [extracellular space] => Fumarate [cytosol] + 2 H+ [cytosol]
   Genes: k79_54_57

25. Glycoaldehydye reversible transport
   Glycolaldehyde [extracellular space] <=> Glycolaldehyde [cytosol]

26. Glycolate transport via diffusion
   Glycolate [extracellular space] <=> Glycolate [cytosol]

27. Glycine reversible transport via proton symport
   Glycine [extracellular space] + H+ [extracellular space] => Glycine [cytosol] + H+ [cytosol]
   Genes: k79_54_52 or k79_81_37

28. Glycine transport via sodium symport
   Glycine [extracellular space] + Sodium [extracellular space] => Glycine [cytosol] + Sodium [cytosol]
   Genes: k79_119_78 or k79_54_52 or k79_99_122

29. Guanine transport
   Guanine [extracellular space] <=> Guanine [cytosol]
   Genes: k79_78_67

30. Guanine reversible transport via proton symport
   Guanine [extracellular space] + H+ [extracellular space] => Guanine [cytosol] + H+ [cytosol]
   Genes: k79_45_8

31. H2O transport via diffusion
   H2O [extracellular space] <=> H2O [cytosol]
   Genes: none (spontaneous)

32. Hypoxanthine reversible transport via proton symport
   H+ [extracellular space] + Hypoxanthine [extracellular space] => H+ [cytosol] + Hypoxanthine [cytosol]
   Genes: k79_45_8

33. Potassium reversible transport  via proton symport
   H+ [extracellular space] + Potassium [extracellular space] => H+ [cytosol] + Potassium [cytosol]
   Genes: k79_129_66 or (k79_129_66 and k79_80_3) or (k79_35_93 and k79_80_3)

34. Maltotetraose transport via ABC system, EC 3.6.3
   ATP [cytosol] + H2O [cytosol] + Maltotetraose [extracellular space] => ADP [cytosol] + H+ [cytosol] + Maltotetraose [cytosol] + Phosphate [cytosol]
   Genes: k79_86_2 and k79_86_3

35. Maltose transport in via proton symport
   H+ [extracellular space] + Maltose [extracellular space] => H+ [cytosol] + Maltose [cytosol]
   Genes: k79_116_44

36. Malate transport via proton symport (2 H)
   2 H+ [extracellular space] + L-Malate [extracellular space] => 2 H+ [cytosol] + L-Malate [cytosol]
   Genes: k79_54_57

37. D mannose transport in via proton symport
   H+ [extracellular space] + D-Mannose [extracellular space] => H+ [cytosol] + D-Mannose [cytosol]
   Genes: k79_116_44

38. Sodium proton antiporter  HNA is 11
   H+ [extracellular space] + Sodium [cytosol] => H+ [cytosol] + Sodium [extracellular space]
   Genes: k79_114_22 or k79_128_39 or k79_15_142 or k79_32_32

39. Ammonia reversible transport
   Ammonium [extracellular space] <=> Ammonium [cytosol]
   Genes: k79_84_156

40. NMN permease
   NMN [extracellular space] => NMN [cytosol]
   Genes: k79_126_2

41. Nmntp
   H+ [extracellular space] + NMN [extracellular space] => H+ [cytosol] + NMN [cytosol]
   Genes: k79_126_2

42. NO transport (diffusion)
   Nitric oxide [extracellular space] <=> Nitric oxide [cytosol]

43. Octadecenoate  n C181  transport in via uniport
   Octadecenoate (n-C18:1) [extracellular space] <=> Octadecenoate (n-C18:1) [cytosol]

44. Phenylacetaldehyde transport  extracellular
   Phenylacetaldehyde [cytosol] <=> Phenylacetaldehyde [extracellular space]

45. Heme transport
   Protoheme [extracellular space] <=> Protoheme [cytosol]

46. Pyridoxine transport via diffusion
   Pyridoxine [extracellular space] <=> Pyridoxine [cytosol]

47. Spermidine transport in via proton antiport
   H+ [extracellular space] + Spermidine [cytosol] => H+ [cytosol] + Spermidine [extracellular space]

48. Succinate transport via proton symport
   H+ [extracellular space] + Succinate [extracellular space] => H+ [cytosol] + Succinate [cytosol]
   Genes: k79_54_57

49. Sucrose transport in via proton symport
   H+ [extracellular space] + Sucrose [extracellular space] => H+ [cytosol] + Sucrose [cytosol]
   Genes: k79_116_44

50. Thymidine transport in via sodium symport
   Sodium [extracellular space] + Thymidine [extracellular space] => Sodium [cytosol] + Thymidine [cytosol]
   Genes: k79_35_162

51. Thymine reversible transport via facilated diffusion
   Thymine [extracellular space] <=> Thymine [cytosol]
   Genes: k79_78_67

52. Uracil transport via facilated diffusion
   Uracil [extracellular space] <=> Uracil [cytosol]
   Genes: k79_45_24 or k79_78_67

53. Uridine transport in via proton symport
   H+ [extracellular space] + Uridine [extracellular space] => H+ [cytosol] + Uridine [cytosol]
   Genes: k79_35_162

54. D xylose reversible transport
   D-Xylose [extracellular space] <=> D-Xylose [cytosol]
   Genes: k79_108_30 or (k79_81_78 and k79_81_80)